ROS detoxification in Escherichia coli TW10828
Subsystem of AGORA2 Escherichia coli TW10828, a genome-scale metabolic model of Escherichia coli TW10828, version 2.01. It holds 3 reactions and 6 genes.

- 2 H+ + 2 superoxide → Hydrogen peroxide + O2 in the cytosol. Superoxide Dismutase (EC 1.15.1.1), encoded by TW10828_RS0100470 or TW10828_RS0114880 or TW10828_RS0114930.
- Hydrogen peroxide + Reduced thioredoxin → 2 H2O + Oxidized thioredoxin in the cytosol. hydrogen peroxide reductase (thioredoxin) (EC 1.11.1.7), encoded by TW10828_RS0108235.
- 2 Hydrogen peroxide → 2 H2O + O2 in the cytosol. Hydrogen-Peroxide:Hydrogen-Peroxide Oxidoreductase Ec:1.11.1.6, encoded by TW10828_RS0120525 or TW10828_RS0114485.